reduced_model_S10 (LewisLabUCSD/iCHO3K): CYTOCHROME METABOLISM
Organism: an organism or community that the file does not name
7 reactions and 14 genes.

1. Fatty acid omega-hydroxylase (FAH1)
   proton + o2 + nicotinamide adenine dinucleotide phosphate - reduced + dodecanoate (n-c12:0) => h2o + nicotinamide adenine dinucleotide phosphate + omega hydroxy dodecanoate (n-c12:0)  (cytosol)
   Genes: (LOC100767149 or LOC100767921 or LOC100768211 or LOC100768783 or LOC100769255 or LOC100755384 or LOC100773614 or LOC100750743) and Por

2. Fatty acid omega-hydroxylase (FAH2)
   proton + o2 + nicotinamide adenine dinucleotide phosphate - reduced + tetradecanoate (n-c14:0) => h2o + nicotinamide adenine dinucleotide phosphate + omega hydroxy tetradecanoate (n-c14:0)  (cytosol)
   Genes: LOC100767149 or LOC100767921 or LOC100768211 or LOC100768783 or LOC100750743

3. Fatty acid omega-hydroxylase (FAH3), EC 1.14.13.
   proton + o2 + nicotinamide adenine dinucleotide phosphate - reduced + hexadecanoate (n-c16:0) => h2o + nicotinamide adenine dinucleotide phosphate + omega hydroxy hexadecanoate (n-c16:0)  (cytosol)
   Genes: LOC100767149 or LOC100767921 or LOC100768211 or LOC100768783 or LOC100750743

4. cytochrome P450 2A6 (P4502A6)
   proton + o2 + nicotinamide adenine dinucleotide phosphate - reduced + coumarin; 2h-1-benzopyran-2-one => h2o + nicotinamide adenine dinucleotide phosphate + umbelliferone; 7-hydroxy-2h-1-benzopyran-2-one  (cytosol)
   Genes: Cyp2a17 or LOC100772358

5. cytochrome P450 2C9 (P4502C9)
   proton + o2 + nicotinamide adenine dinucleotide phosphate - reduced + tolbutamide c => h2o + nicotinamide adenine dinucleotide phosphate + 4mtolbutamide c  (cytosol)
   Genes: LOC100754177

6. cytochrome P450 2F1 (P4502F1)
   proton + o2 + nicotinamide adenine dinucleotide phosphate - reduced + naphthalene => h2o + nicotinamide adenine dinucleotide phosphate + naphthalene epoxide  (cytosol)
   Genes: LOC100771787

7. cytochrome p450 4F12/4F2 (P4504F123r)
   o2 + proton + nicotinamide adenine dinucleotide phosphate - reduced + ebastine c => h2o + nicotinamide adenine dinucleotide phosphate + hydroxylated ebastine  (endoplasmic reticulum)
   Genes: LOC100766524

Genes: LOC100767149, LOC100767921, LOC100768211, LOC100768783, LOC100769255, LOC100755384, LOC100773614, LOC100750743, Por, Cyp2a17, LOC100772358, LOC100754177, LOC100771787, LOC100766524